Organism: Saccharomyces cerevisiae
Category: Metabolite Pathway / Metabolic

Description:
Phosphatidyl ethanolamine reacts with S-adenosylmethionine through a phosphatdylethanolamine N-methyltransferase resulting in the release of hydrogen ion and S-adenosylhomocysteine an a PE-NMe. The PE-NMe reacts with S'-adenosylmethionine through a phosphotidyl-N-methylethanolamine N-methyltransferase resulting in the release of hydrogen ion, s-adenosylhomocysteine and PE-NMe2. The PE-NMe2 reacts with s-adenosylmethionine through a phosphotidyl-N-methylethanolamine N-methyltransferase resuilting in the release of hydrogen ion, s-adenosylhomocysteine and PC

Steps:
1. PE(10:0/15:1(9Z)) + S-Adenosylmethionine => S-Adenosylhomocysteine + PE-NMe(10:0/15:1(9Z)) + Hydrogen Ion; catalyst: Phosphatidylethanolamine N-methyltransferase (CHO2); EC 2.1.1.17
2. PE-NMe(10:0/15:1(9Z)) + S-Adenosylmethionine => PE-NMe2(10:0/15:1(9Z)) + S-Adenosylhomocysteine + Hydrogen Ion; catalyst: Phosphatidyl-N-methylethanolamine N-methyltransferase (OPI3); EC 2.1.1.17,2.1.1.71
3. PE-NMe2(10:0/15:1(9Z)) + S-Adenosylmethionine => S-Adenosylhomocysteine + Hydrogen Ion + PC(10:0/15:1(9Z)); catalyst: Phosphatidyl-N-methylethanolamine N-methyltransferase (OPI3)

Proteins:
Phosphatidyl-N-methylethanolamine N-methyltransferase (OPI3, P05375); Phosphatidylethanolamine N-methyltransferase (CHO2, P05374)

Metabolites:
Hydrogen Ion; PC(10:0/15:1(9Z)); PE(10:0/15:1(9Z)); PE-NMe(10:0/15:1(9Z)); PE-NMe2(10:0/15:1(9Z)); S-Adenosylhomocysteine; S-Adenosylmethionine

References:
PMID 20656373, PMID 11115895, PMID 16246068, PMID 8585325, PMID 2445736, PMID 9169869, PMID 8840504, PMID 8641269

Pathway: Phosphatidylcholine Biosynthesis PC(10:0/15:1(9Z)) (SMP0002551, PW002821)